Pathway: Citrate cycle (TCA cycle) - Streptomyces sp. CLI2509
KEGG pathway stcl00020
Organism: Streptomyces sp. CLI2509 (Prokaryotes > Bacteria > Actinomycetota > Streptomyces)
The steps and any description are KEGG's general ones. This genome's genes are matched to them by orthology.
Only part of this genome's gene assignments is listed here.
Class: Metabolism > Carbohydrate metabolism

The citrate cycle (TCA cycle, Krebs cycle) is an important aerobic pathway for the final steps of the oxidation of carbohydrates and fatty acids. The cycle starts with acetyl-CoA, the activated form of acetate, derived from glycolysis and pyruvate oxidation for carbohydrates and from beta oxidation of fatty acids. The two-carbon acetyl group in acetyl-CoA is transferred to the four-carbon compound of oxaloacetate to form the six-carbon compound of citrate. In a series of reactions two carbons in citrate are oxidized to CO2 and the reaction pathway supplies NADH for use in the oxidative phosphorylation and other metabolic processes. The pathway also supplies important precursor metabolites including 2-oxoglutarate. At the end of the cycle the remaining four-carbon part is transformed back to oxaloacetate. According to the genome sequence data, many organisms seem to lack genes for the full cycle, but contain genes for specific segments.

Reactions:
- Fumarate <=> (S)-Malate. (S)-Malate <=> Fumarate + H2O (R01082, EC 4.2.1.2). Catalysed by fumarate hydratase, class II: aspA (CAC01_20715).

Modules complete in this genome:
- Citrate cycle, second carbon oxidation, 2-oxoglutarate => oxaloacetate (M00011)
- Gluconeogenesis, oxaloacetate => fructose-6P (M00003)
